MAG1 (Sahak212/metabolic_models): octanoyl-[acyl-carrier protein] biosynthesis (mitochondria, yeast)
Organism: an organism or community that the file does not name
19 reactions and 2 genes.

- NADP + R-3-hydroxypalmitoyl-acyl-carrierprotein- <=> H+ + NADPH + 3-oxohexadecanoyl-acp in the cytosol. (3R)-3-Hydroxypalmitoyl-[acyl-carrier-protein]:NADP+ oxidoreductase (EC 1.1.1.100), encoded by gnl_Prokka_MAG1_2_2258294_2257569.
- NADP + D-3-Hydroxyhexanoyl-[acp] <=> H+ + NADPH + 3-Oxohexanoyl-[acp] in the cytosol. (3R)-3-Hydroxyhexanoyl-[acyl-carrier-protein]:NADP+ oxidoreductase (EC 1.1.1.100), encoded by gnl_Prokka_MAG1_2_2258294_2257569.
- NADP + (R)-3-Hydroxybutanoyl-[acyl-carrier protein] <=> H+ + NADPH + Acetoacetyl-ACP in the cytosol. (3R)-3-Hydroxybutanoyl-[acyl-carrier protein]:NADP+ oxidoreductase (EC 1.1.1.100), encoded by gnl_Prokka_MAG1_2_2258294_2257569.
- NADP + D-3-Hydroxydodecanoyl-[acp] <=> H+ + NADPH + 3-oxododecanoyl-acp in the cytosol. (3R)-3-Hydroxydodecanoyl-[acyl-carrier-protein]:NADP+ oxidoreductase (EC 1.1.1.100), encoded by gnl_Prokka_MAG1_2_2258294_2257569.
- NADP + (R)-3-Hydroxyoctanoyl-[acyl-carrier protein] <=> H+ + NADPH + 3-oxooctanoyl-acp in the cytosol. (3R)-3-Hydroxyoctanoyl-[acyl-carrier-protein]:NADP+ oxidoreductase (EC 1.1.1.100), encoded by gnl_Prokka_MAG1_2_2258294_2257569.
- NADP + HMA <=> H+ + NADPH + 3-oxotetradecanoyl-acp in the cytosol. (3R)-3-Hydroxytetradecanoyl-[acyl-carrier-protein]:NADP+ oxidoreductase (EC 1.1.1.100), encoded by gnl_Prokka_MAG1_2_2258294_2257569.
- H+ + Octanoyl-ACP + Malonyl-acyl-carrierprotein- => CO2 + 3-oxodecanoyl-acp + ACP in the cytosol. Octanoyl-[acyl-carrier protein]:malonyl-[acyl-carrier-protein] C-acyltransferase (decarboxylating) (EC 2.3.1.180), encoded by gnl_Prokka_MAG1_2_892733_891693.
- H+ + NADPH + 3-oxodecanoyl-acp => NADP + (R)-3-Hydroxydecanoyl-[acyl-carrier protein] in the cytosol. (3R)-3-Hydroxydecanoyl-[acyl-carrier-protein]:NADP+ oxidoreductase (EC 1.1.1.100), encoded by gnl_Prokka_MAG1_2_2258294_2257569.
- H+ + Malonyl-acyl-carrierprotein- + Myristoyl-ACP => CO2 + 3-oxohexadecanoyl-acp + ACP in the cytosol. Tetradecanoyl-[acyl-carrier protein]:malonyl-[acyl-carrier-protein] C-acyltransferase (decarboxylating) (EC 2.3.1.180), encoded by gnl_Prokka_MAG1_2_892733_891693.
- H+ + Malonyl-acyl-carrierprotein- + Dodecanoyl-ACP => CO2 + 3-oxotetradecanoyl-acp + ACP in the cytosol. dodecanoyl-[acyl-carrier-protein]:malonyl-[acyl-carrier-protein] C-acyltransferase (decarboxylating) (EC 2.3.1.180), encoded by gnl_Prokka_MAG1_2_892733_891693.
- H+ + Malonyl-acyl-carrierprotein- + Butyryl-ACP => CO2 + 3-Oxohexanoyl-[acp] + ACP in the cytosol. butyryl-[acyl-carrier protein]:malonyl-[acyl-carrier-protein] C-acyltransferase (decarboxylating) (EC 2.3.1.180), encoded by gnl_Prokka_MAG1_2_892733_891693.
- H+ + Malonyl-acyl-carrierprotein- + Acetyl-ACP => CO2 + Acetoacetyl-ACP + ACP in the cytosol. Acyl-[acyl-carrier-protein]:malonyl-[acyl-carrier-protein] C-acyltransferase (decarboxylating) (EC 2.3.1.180), encoded by gnl_Prokka_MAG1_2_892733_891693.
- H+ + Malonyl-acyl-carrierprotein- + Decanoyl-ACP => CO2 + 3-oxododecanoyl-acp + ACP in the cytosol. Decanoyl-[acyl-carrier protein]:malonyl-[acyl-carrier-protein] C-acyltransferase (decarboxylating) (EC 2.3.1.180), encoded by gnl_Prokka_MAG1_2_892733_891693.
- H+ + Malonyl-acyl-carrierprotein- + Hexanoyl-ACP => CO2 + 3-oxooctanoyl-acp + ACP in the cytosol. hexanoyl-[acyl-carrier protein]:malonyl-[acyl-carrier-protein] C-acyltransferase (decarboxylating) (EC 2.3.1.180), encoded by gnl_Prokka_MAG1_2_892733_891693.
- H+ + NADPH + 3-oxo-cis-dodec-5-enoyl-[acyl-carrier protein] <=> NADP + (R)-3-hydroxy-cis-dodec-5-enoyl-[acyl-carrier protein] in the cytosol. 3-oxoacyl-[acyl-carrier-protein] reductase (n-C12:1) (EC 1.1.1.100), encoded by gnl_Prokka_MAG1_2_2258294_2257569.
- H+ + NADPH + 3-oxo-cis-myristol-7-eoyl-[acyl-carrier protein] <=> NADP + (R)-3-hydroxy-cis-myristol-7-eoyl-[acyl-carrier protein] in the cytosol. 3-oxoacyl-[acyl-carrier-protein] reductase (n-C14:1) (EC 1.1.1.100), encoded by gnl_Prokka_MAG1_2_2258294_2257569.
- H+ + NADPH + 3-oxo-cis-palm-9-eoyl-[acyl-carrier protein] <=> NADP + (R)-3-hydroxy-cis-palm-9-eoyl-[acyl-carrier protein] in the cytosol. 3-oxoacyl-[acyl-carrier-protein] reductase (n-C16:1) (EC 1.1.1.100), encoded by gnl_Prokka_MAG1_2_2258294_2257569.
- H+ + NADPH + 3-Oxooctadecanoyl-[acyl-carrier protein] <=> NADP + R-3-Hydroxyoctadecanoyl-acyl-carrierprotein- in the cytosol. 3-oxoacyl-[acyl-carrier-protein] reductase (n-C18:0) (EC 1.1.1.100), encoded by gnl_Prokka_MAG1_2_2258294_2257569.
- H+ + NADPH + 3-oxo-cis-vacc-11-enoyl-[acyl-carrier protein] <=> NADP + (R)-3-hydroxy-cis-vacc-11-enoyl-[acyl-carrier protein] in the cytosol. 3-oxoacyl-[acyl-carrier-protein] reductase (n-C18:1) (EC 1.1.1.100), encoded by gnl_Prokka_MAG1_2_2258294_2257569.

Genes: gnl_Prokka_MAG1_2_2258294_2257569, gnl_Prokka_MAG1_2_892733_891693